One subsystem of AGORA2 Salmonella enterica subsp enterica serovar Enteritidis str 576709, a genome-scale metabolic model of Salmonella enterica subsp enterica serovar Enteritidis str 576709, version 2.01: 38 reactions and 61 genes.

1. 6-phospho-beta-glucosidase, EC 3.2.1.86
   H2O + Salicin 6-phosphate -> 2-(Hydroxymethyl)phenol + D-Glucose 6-phosphate  (cytosol)
   Genes: WP_001270471.1 or WP_000078780.1 or SEEE6709_RS44895 or WP_001230141.1

2. alpha-D-Glucose 6-phosphate ketol-isomerase, EC 5.3.1.9
   D-Glucose 6-phosphate <-> beta-D-glucose 6-phosphate  (cytosol)
   Genes: SEEE6709_RS28900 or WP_000790036.1

3. beta-D-Glucose 6-phosphate ketol-isomerase, EC 5.3.1.9
   beta-D-glucose 6-phosphate <-> D-Fructose 6-phosphate  (cytosol)
   Genes: SEEE6709_RS28900 or WP_000790036.1

4. Phosphofructokinase, EC 2.7.1.11
   ATP + D-Fructose 6-phosphate -> ADP + D-Fructose 1,6-bisphosphate + H+  (cytosol)
   Genes: 887063.3.1830_22.peg or 887063.3.2263_23.peg

5. Fructose-Bisphosphate Aldolase, EC 4.1.2.13
   D-Fructose 1,6-bisphosphate <-> Dihydroxyacetone phosphate + Glyceraldehyde 3-phosphate  (cytosol)
   Genes: 887063.3.2657_4.peg or 887063.3.4450_5.peg

6. Triose-Phosphate Isomerase, EC 5.3.1.1
   Dihydroxyacetone phosphate <-> Glyceraldehyde 3-phosphate  (cytosol)
   Genes: 887063.3.1810_45.peg

7. Glyceraldehyde-3-Phosphate Dehydrogenase, EC 1.2.1.12, 1.2.1.59
   Glyceraldehyde 3-phosphate + NAD+ + phosphate <-> 3-Phospho-D-glyceroyl phosphate + H+ + NADH  (cytosol)

8. Acylphosphatase, EC 3.6.1.7
   3-Phospho-D-glyceroyl phosphate + H2O -> 3-Phospho-D-glycerate + H+ + phosphate  (cytosol)
   Genes: SEEE6709_RS40335

9. Phosphoglycerate Kinase, EC 2.7.2.3
   3-Phospho-D-glycerate + ATP <-> 3-Phospho-D-glyceroyl phosphate + ADP  (cytosol)
   Genes: 887063.3.4451_30.peg

10. Diphosphoglyceromutase, EC 5.4.2.4
   3-Phospho-D-glyceroyl phosphate <-> 2,3-bisphosphonato-D-glycerate(5-) + H+  (cytosol)
   Genes: SEEE6709_RS36440 or SEEE6709_RS36550 or WP_001103643.1

11. D-Glyceraldehyde-3-phosphate:NADP+ oxidoreductase(phosphorylating), EC 1.2.1.13, 1.2.1.59
   Glyceraldehyde 3-phosphate + NADP+ + phosphate <-> 3-Phospho-D-glyceroyl phosphate + H+ + NADPH  (cytosol)
   Genes: 887063.3.3197_12.peg or 887063.3.3358_12.peg

12. Phosphoglycerate Mutase, EC 5.4.2.1, 5.4.2.11, 5.4.2.12
   D-Glycerate 2-phosphate <-> 3-Phospho-D-glycerate  (cytosol)
   Genes: 887063.3.2917_33.peg or 887063.3.3905_34.peg or 887063.3.683_33.peg

13. Fructose-Bisphosphatase, EC 3.1.3.11
   D-Fructose 1,6-bisphosphate + H2O -> D-Fructose 6-phosphate + phosphate  (cytosol)
   Genes: 887063.3.1205_8.peg or 887063.3.1806_10.peg

14. Glucose-6-Phosphate Isomerase, EC 5.3.1.9
   D-Glucose 6-phosphate <-> D-Fructose 6-phosphate  (cytosol)
   Genes: 887063.3.1004_27.peg

15. Phosphoglucomutase, EC 5.4.2.2, 5.4.2.5, 5.4.2.8
   D-Glucose 1-phosphate <-> D-Glucose 6-phosphate  (cytosol)

16. Salicin 6 phosphate glucohydrolase, EC 3.2.1.86
   H2O + Salicin 6-phosphate -> 2-(Hydroxymethyl)phenol + beta-D-glucose 6-phosphate  (cytosol)
   Genes: (WP_001230141.1 or SEEE6709_RS44895 or WP_000078780.1 or WP_001270471.1) or (WP_001230141.1 or SEEE6709_RS44895 or WP_001270471.1 or WP_000078780.1)

17. Arbutin 6-phosphate glucohydrolase, EC 3.2.1.86
   Arbutin 6-phosphate + H2O -> D-Glucose 6-phosphate + Hydroquinone  (cytosol)
   Genes: WP_001230141.1 or SEEE6709_RS44895 or WP_001270471.1 or WP_000078780.1

18. Arbutin 6-phosphate glucohydrolase, EC 3.2.1.86
   Arbutin 6-phosphate + H2O -> beta-D-glucose 6-phosphate + Hydroquinone  (cytosol)
   Genes: (SEEE6709_RS44895 or WP_000078780.1 or WP_001270471.1 or WP_001230141.1) or (SEEE6709_RS44895 or WP_000078780.1 or WP_001270471.1 or WP_001230141.1)

19. alcohol dehydrogenase (ethanol), EC 1.1.1.1, 1.1.1.71
   Ethanol + NAD+ <-> Acetaldehyde + H+ + NADH  (cytosol)
   Genes: (WP_000645184.1 or SEEE6709_RS30080 or SEEE6709_RS40140 or WP_000864924.1 or WP_000152558.1) or (SEEE6709_RS40140 or SEEE6709_RS30080 or WP_000645184.1 or WP_000152558.1 or WP_000864924.1)

20. Aldehyde Dehydrogenase (Acetaldehyde, NAD), EC 1.2.1.3, 1.2.1.5
   Acetaldehyde + H2O + NAD+ -> Acetate + 2 H+ + NADH  (cytosol)
   Genes: WP_001286397.1 or WP_000183988.1 or WP_001097684.1 or SEEE6709_RS45285 or WP_000153505.1

21. Acetyl Coenzyme A Synthetase, EC 6.2.1.1
   Acetate + ATP + CoA -> Acetyl-CoA + AMP + Diphosphate  (cytosol)
   Genes: WP_000083871.1 or SEEE6709_RS29155

22. pyruvate dehydrogenase (dihydrolipoamide) reversible, EC 2.3.1.12
   S-Acetyldihydrolipoamide + CoA <-> Acetyl-CoA + dihydrolipoamide  (cytosol)
   Genes: SEEE6709_RS38615

23. pyruvate dehydrogenase (dihydrolipoamide dehydrogenase), EC 1.8.1.4
   dihydrolipoamide + NAD+ -> H+ + lipoamide + NADH  (cytosol)
   Genes: SEEE6709_RS31000 or WP_000972965.1

24. Thiamin diphosphate carboxylase
   Acetaldehyde + Thiamine diphosphate <-> Hydroxy ethyl Thiamin diphosphate  (cytosol)
   Genes: SEEE6709_RS33460 or SEEE6709_RS33460

25. aldehyde dehydrogenase D glyceraldehyde NAD
   D-Glyceraldehyde + H2O + NAD+ -> D-glycerate + 2 H+ + NADH  (cytosol)
   Genes: WP_000183988.1 or WP_001286397.1 or WP_000153505.1 or WP_001097684.1 or SEEE6709_RS45285

26. 6-phospho-beta-glucosidase, EC 3.2.1.86
   6-Phospho-beta-D-glucosyl-(1,4)-D-glucose + H2O -> D-Glucose 6-phosphate + D-glucose  (cytosol)
   Genes: (SEEE6709_RS44895 or WP_000078780.1 or WP_001270471.1 or WP_001230141.1) or (SEEE6709_RS44895 or WP_001270471.1 or WP_000078780.1 or WP_001230141.1)

27. aldose 1-epimerase (glucose), reversible, EC 5.1.3.3
   beta D-glucose <-> D-glucose  (cytosol)
   Genes: (SEEE6709_RS27420 or WP_001675324.1) or SEEE6709_RS27405

28. Hexokinase (D-Glucose:ATP), EC 2.7.1.1, 2.7.1.2
   ATP + D-glucose -> ADP + D-Glucose 6-phosphate + H+  (cytosol)
   Genes: WP_000170380.1 or SEEE6709_RS33470

29. Enolase, EC 4.2.1.11
   D-Glycerate 2-phosphate <-> H2O + Phosphoenolpyruvate  (cytosol)
   Genes: 887063.3.4318_3.peg

30. Pyruvate Kinase, EC 2.7.1.40
   ADP + H+ + Phosphoenolpyruvate -> ATP + Pyruvate  (cytosol)
   Genes: 887063.3.2210_36.peg or 887063.3.3622_36.peg

31. L-Lactate Dehydrogenase, EC 1.1.1.27
   L-lactate + NAD+ <-> H+ + NADH + Pyruvate  (cytosol)
   Genes: SEEE6709_RS42460 or SEEE6709_RS42460

32. phosphoenolpyruvate synthase, EC 2.7.9.2
   ATP + H2O + Pyruvate -> AMP + 2 H+ + Phosphoenolpyruvate + phosphate  (cytosol)
   Genes: SEEE6709_RS34755 or WP_000069336.1

33. fructose-1-phosphate kinase, EC 2.7.1.56
   ATP + D-Fructose 1-phosphate -> ADP + D-Fructose 1,6-bisphosphate + H+  (cytosol)
   Genes: ((SEEE6709_RS37040 or WP_000091249.1) and unknown gene) or (SEEE6709_RS27415 or WP_001049364.1)

34. Glucose-1-phosphatase, irreversible
   D-Glucose 1-phosphate + H2O -> D-glucose + phosphate  (cytosol)
   Genes: WP_000965695.1

35. glucose-1-phosphate adenylyltransferase, EC 2.7.7.27
   ATP + D-Glucose 1-phosphate + H+ -> ADP alpha-D-glucoside(2-) + Diphosphate  (cytosol)
   Genes: (WP_000253995.1 or SEEE6709_RS28010) and unknown gene

36. ATPD-glucose 6-phosphotransferase, EC 2.7.1.1
   ATP + beta D-glucose -> ADP + beta-D-glucose 6-phosphate + H+  (cytosol)
   Genes: SEEE6709_RS33470 or WP_000170380.1

37. 3-Phospho-D-erythronate hydro-lyase
   3-Phospho-D-erythronate <-> H2O + Phosphoenol-4-deoxy-3-tetrulosonate  (cytosol)
   Genes: WP_001255563.1 or SEEE6709_RS33980

38. Phosphofructokinase, EC 2.7.1.11
   ATP + D-Tagatose 6-phosphate -> ADP + H+ + D-Tagatose 1,6-biphosphate  (cytosol)
   Genes: (unknown gene and (WP_000091249.1 or SEEE6709_RS37040)) or SEEE6709_RS32775 or (WP_001049364.1 or SEEE6709_RS27415)

Genes: WP_001270471.1, WP_000078780.1, SEEE6709_RS44895, WP_001230141.1, WP_000083871.1, SEEE6709_RS29155, SEEE6709_RS40335, WP_000645184.1, SEEE6709_RS30080, SEEE6709_RS40140, WP_000864924.1, WP_000152558.1, WP_001286397.1, WP_000183988.1, WP_001097684.1, SEEE6709_RS45285, WP_000153505.1, SEEE6709_RS36440, SEEE6709_RS36550, WP_001103643.1, 887063.3.4318_3.peg, 887063.3.2657_4.peg, 887063.3.4450_5.peg, 887063.3.1205_8.peg, 887063.3.1806_10.peg, SEEE6709_RS37040, WP_000091249.1, SEEE6709_RS27415, WP_001049364.1, WP_000965695.1, SEEE6709_RS28900, WP_000790036.1, SEEE6709_RS27420, WP_001675324.1, SEEE6709_RS27405, 887063.3.3197_12.peg, 887063.3.3358_12.peg, WP_000253995.1, SEEE6709_RS28010, WP_000170380.1, SEEE6709_RS33470, SEEE6709_RS42460, SEEE6709_RS38615, SEEE6709_RS31000, WP_000972965.1, WP_001255563.1, SEEE6709_RS33980, 887063.3.1830_22.peg, 887063.3.2263_23.peg, SEEE6709_RS32775, 887063.3.1004_27.peg, 887063.3.4451_30.peg, 887063.3.2917_33.peg, 887063.3.3905_34.peg, 887063.3.683_33.peg, SEEE6709_RS34755, WP_000069336.1, 887063.3.2210_36.peg, 887063.3.3622_36.peg, SEEE6709_RS33460, 887063.3.1810_45.peg

Subsystem: Glycolysis/gluconeogenesis